adenosylcobinamide-GDP salvage from cobinamide I in an organism or community that the file does not name
Subsystem of output_orthofinder_from_IAI1 (PaulineGHG/aucomana), a genome-scale metabolic model of an organism or community that the file does not name. It holds 4 reactions and 2 genes.

1. cob(I)alamin adenolsyltransferase/cobinamide ATP-dependent adenolsyltransferase (RXN-19343)
   2 ATP + 2 [corrinoid adenosyltranferase]-cob(I)inamide → 2 adenosylcobinamide + 2 triphosphate + 2 a  (cytosol)
   Genes: c1735

2. bifunctional cobinamide kinase and cobinamide phosphate guanylyltransferase (COBINAMIDEKIN-RXN)
   adenosylcobinamide + ATP → H+ + adenosyl-cobinamide phosphate + ADP  (cytosol)
   Genes: c2479

3. bifunctional cobinamide kinase and cobinamide phosphate guanylyltransferase (COBINPGUANYLYLTRANS-RXN)
   H+ + adenosyl-cobinamide phosphate + GTP → adenosylcobinamide-GDP + diphosphate  (cytosol)
   Genes: c2479

4. cob(I)alamin adenolsyltransferase/cobinamide ATP-dependent adenolsyltransferase (RXN-19342)
   cob(II)inamide + a → [corrinoid adenosyltranferase]-cob(II)inamide  (cytosol)
   Genes: c1735

Genes: c2479, c1735